Cardiolipin Biosynthesis CL(a-13:0/18:2(9Z,11Z)/a-25:0/a-15:0)[rac] (SMP0352337)

Organism: Homo sapiens
Category: Metabolite Pathway / Metabolic

Summary
Cardiolipin (CL) is an important component of the inner mitochondrial membrane where it constitutes about 20% of the total lipid composition. It is essential for the optimal function of numerous enzymes that are involved in mitochondrial energy metabolism (Wikipedia). Cardiolipin biosynthesis occurs mainly in the mitochondria, but there also exists an alternative synthesis route for CDP-diacylglycerol that takes place in the endoplasmic reticulum. This second route may supplement this pathway. All membrane-localized enzymes are coloured dark green in the image. First, dihydroxyacetone phosphate (or glycerone phosphate) from glycolysis is used by the cytosolic enzyme glycerol-3-phosphate dehydrogenase [NAD(+)] to synthesize sn-glycerol 3-phosphate. Second, the mitochondrial outer membrane enzyme glycerol-3-phosphate acyltransferase esterifies an acyl-group to the sn-1 position of sn-glycerol 3-phosphate to form 1-acyl-sn-glycerol 3-phosphate (lysophosphatidic acid or LPA). Third, the enzyme 1-acyl-sn-glycerol-3-phosphate acyltransferase converts LPA into phosphatidic acid (PA or 1,2-diacyl-sn-glycerol 3-phosphate) by esterifying an acyl-group to the sn-2 position of the glycerol backbone. PA is then transferred to the inner mitochondrial membrane to continue cardiolipin synthesis. Fourth, magnesium-dependent phosphatidate cytidylyltransferase catalyzes the conversion of PA into CDP-diacylglycerol. Fifth, CDP-diacylglycerol--glycerol-3-phosphate 3-phosphatidyltransferase synthesizes phosphatidylglycerophosphate (PGP). Sixth, phosphatidylglycerophosphatase and protein-tyrosine phosphatase dephosphorylates PGP to form phosphatidylglycerol (PG). Last, cardiolipin synthase catalyzes the synthesis of cardiolipin by transferring a phosphatidyl group from a second CDP-diacylglycerol to PG. It requires a divalent metal cation cofactor.

Proteins
Glycerol-3-phosphate dehydrogenase [NAD(+)], cytoplasmic (GPD1, P21695); 1-Acyl-sn-glycerol-3-phosphate acyltransferase epsilon (AGPAT5, Q9NUQ2); Phosphatidate cytidylyltransferase 2 (CDS2, O95674); CDP-diacylglycerol--glycerol-3-phosphate 3-phosphatidyltransferase, mitochondrial (PGS1, Q32NB8); Phosphatidylglycerophosphatase and protein-tyrosine phosphatase 1 (PTPMT1, Q8WUK0); Cardiolipin synthase (CRLS1, Q9UJA2); Glycerol-3-phosphate acyltransferase

Genes in the diagram
GPAM

Metabolites
(9Z,11Z)-Octadecadienoyl-CoA; Anteisotridecanoyl-CoA; CDP-DG(a-13:0/18:2(9Z,11Z)); CDP-DG(a-25:0/a-15:0); Coenzyme A; Cytidine monophosphate; Cytidine triphosphate; Dihydroxyacetone phosphate; Glycerol 3-phosphate; Hydrogen Ion; LysoPA(a-13:0/0:0); NAD; NADH; PA(a-13:0/18:2(9Z,11Z)); PG(16:0/16:0); PGP(a-13:0/18:2(9Z,11Z)); Phosphate; Pyrophosphate; Water

Reactions among these elements
1. Dihydroxyacetone phosphate + NADH => Glycerol 3-phosphate + NAD; catalysed by Glycerol-3-phosphate dehydrogenase [NAD(+)], cytoplasmic (GPD1)
2. Anteisotridecanoyl-CoA + Glycerol 3-phosphate => Coenzyme A + LysoPA(a-13:0/0:0); catalysed by Glycerol-3-phosphate acyltransferase (GPAM)
3. LysoPA(a-13:0/0:0) + (9Z,11Z)-Octadecadienoyl-CoA => PA(a-13:0/18:2(9Z,11Z)) + Coenzyme A; catalysed by 1-Acyl-sn-glycerol-3-phosphate acyltransferase epsilon (AGPAT5)
4. Cytidine triphosphate + PA(a-13:0/18:2(9Z,11Z)) => Pyrophosphate + CDP-DG(a-13:0/18:2(9Z,11Z)); catalysed by Phosphatidate cytidylyltransferase 2 (CDS2)
5. CDP-DG(a-13:0/18:2(9Z,11Z)) + Glycerol 3-phosphate => PGP(a-13:0/18:2(9Z,11Z)) + Cytidine monophosphate; catalysed by CDP-diacylglycerol--glycerol-3-phosphate 3-phosphatidyltransferase, mitochondrial (PGS1)

References
PMID 16678169, PMID 21173190, PMID 22409430, PMID 16460752, PMID 24549054, PMID 7772607, PMID 14702039, PMID 17974005